SRR9205555.asm1 (Gibbons-Lab/2021_microbiome_course_data): Alternate Carbon, Levulinate Metabolism
Organism: an organism or community that the file does not name
7 reactions and 2 genes.
The model file names no subsystems; reactions are grouped by the subsystem or pathway that their identifiers have in BiGG, VMH, KEGG or MetaCyc, so a group may be only a fragment of its pathway.

1. Levulinate CoA ligase
   4 Oxopentanoate + ATP + CoA → 4 Oxopentanoyl CoA + AMP + Diphosphate  (cytosol)
   Genes: k141_480_116

2. 4 Oxopentanoyl CoA 4 dehydrogenase (NAD)
   4 Oxopentanoyl CoA + H+ + NADH → 4 Hydroxypentanoyl CoA + NAD+  (cytosol)
   Genes: k141_288_89

3. 4 Hydroxypentanoyl CoA kinase
   4 Hydroxypentanoyl CoA + ATP → 4 Phosphooxypentanoyl CoA + ADP + H+  (cytosol)

4. 4 (Phosphooxy pentanoyl CoA mutase
   4 Phosphooxypentanoyl CoA → 3 Pentenoyl CoA + Phosphate  (cytosol)

5. 4 (Phosphooxy pentanoyl CoA mutase
   3 Pentenoyl CoA ⇌ 2 Pentenoyl CoA  (cytosol)

6. 4 (Phosphooxy pentanoyl CoA mutase
   2 Pentenoyl CoA + H2O → 3-Hydroxypentoyl-CoA  (cytosol)

7. 4 Oxopentanoyl CoA 4 dehydrogenase (NADP)
   4 Oxopentanoyl CoA + H+ + NADPH → 4 Hydroxypentanoyl CoA + NADP+  (cytosol)
   Genes: k141_288_89